# 2-Oxocarboxylic acid metabolism - Geobacillus sp. WCH70
KEGG pathway gwc01210
Organism: Geobacillus sp. WCH70 (Prokaryotes > Bacteria > Bacilli > Geobacillus)
The steps and any description are KEGG's general ones. This genome's genes are matched to them by orthology.
Class: Pathway map

Valine/isoleucine biosynthesis, pyruvate => valine / 2-oxobutanoate => isoleucine (module M00019, complete in this genome):
1) Pyruvate => (S)-2-Acetolactate. (S)-2-Acetolactate + CO2 <=> 2 Pyruvate (R00226, EC 2.2.1.6). Catalysed by acetolactate synthase I/II/III large subunit: GWCH70_0382, GWCH70_2596; acetolactate synthase I/III small subunit: GWCH70_2595.
2) (S)-2-Acetolactate <=> 3-Hydroxy-3-methyl-2-oxobutanoic acid (R05071, EC 1.1.1.86). Catalysed by ketol-acid reductoisomerase: GWCH70_2594.
3) 3-Hydroxy-3-methyl-2-oxobutanoic acid => (R)-2,3-Dihydroxy-3-methylbutanoate. (R)-2,3-Dihydroxy-3-methylbutanoate + NADP+ <=> 3-Hydroxy-3-methyl-2-oxobutanoic acid + NADPH + H+ (R04440, EC 1.1.1.86). Catalysed by ketol-acid reductoisomerase: GWCH70_2594.
  Alternative to steps 2-3: (S)-2-Acetolactate => (R)-2,3-Dihydroxy-3-methylbutanoate. (R)-2,3-Dihydroxy-3-methylbutanoate + NADP+ <=> (S)-2-Acetolactate + NADPH + H+ (R04439, EC 1.1.1.86). Catalysed by ketol-acid reductoisomerase: GWCH70_2594.
4) (R)-2,3-Dihydroxy-3-methylbutanoate => 3-Methyl-2-oxobutanoic acid. (R)-2,3-Dihydroxy-3-methylbutanoate <=> 3-Methyl-2-oxobutanoic acid + H2O (R04441, EC 4.2.1.9). Catalysed by dihydroxy-acid dehydratase: GWCH70_2014.
5) 3-Methyl-2-oxobutanoic acid <=> L-Valine. L-Valine + 2-Oxoglutarate <=> 3-Methyl-2-oxobutanoic acid + L-Glutamate (R01214, EC 2.6.1.42). Catalysed by branched-chain amino acid aminotransferase: GWCH70_2597.
6) New starting compound: 2-Oxobutanoate => (S)-2-Aceto-2-hydroxybutanoate. Pyruvate + 2-Oxobutanoate <=> (S)-2-Aceto-2-hydroxybutanoate + CO2 (R08648, EC 2.2.1.6). Catalysed by acetolactate synthase I/II/III large subunit: GWCH70_0382, GWCH70_2596; acetolactate synthase I/III small subunit: GWCH70_2595.
7) (S)-2-Aceto-2-hydroxybutanoate <=> (R)-3-Hydroxy-3-methyl-2-oxopentanoate (R05069, EC 1.1.1.86). Catalysed by ketol-acid reductoisomerase: GWCH70_2594.
8) (R)-3-Hydroxy-3-methyl-2-oxopentanoate => (R)-2,3-Dihydroxy-3-methylpentanoate. (R)-2,3-Dihydroxy-3-methylpentanoate + NADP+ <=> (R)-3-Hydroxy-3-methyl-2-oxopentanoate + NADPH + H+ (R05068, EC 1.1.1.86). Catalysed by ketol-acid reductoisomerase: GWCH70_2594.
9) (R)-2,3-Dihydroxy-3-methylpentanoate => (S)-3-Methyl-2-oxopentanoic acid. (R)-2,3-Dihydroxy-3-methylpentanoate <=> (S)-3-Methyl-2-oxopentanoic acid + H2O (R05070, EC 4.2.1.9). Catalysed by dihydroxy-acid dehydratase: GWCH70_2014.
10) (S)-3-Methyl-2-oxopentanoic acid <=> L-Isoleucine. L-Isoleucine + 2-Oxoglutarate <=> (S)-3-Methyl-2-oxopentanoic acid + L-Glutamate (R02199, EC 2.6.1.42). Catalysed by branched-chain amino acid aminotransferase: GWCH70_2597.

Citrate cycle, first carbon oxidation, oxaloacetate => 2-oxoglutarate (module M00010, complete in this genome):
1) Oxaloacetate + Acetyl-CoA => Citrate. Citrate + CoA <=> Acetyl-CoA + H2O + Oxaloacetate (R00351, EC 2.3.3.1, 2.3.3.5). Catalysed by citrate synthase: GWCH70_2679.
2) Citrate => Isocitrate. Citrate <=> cis-Aconitate + H2O (R01325, EC 4.2.1.3). Catalysed by aconitate hydratase: GWCH70_1258. Then: Isocitrate <=> cis-Aconitate + H2O (R01900, EC 4.2.1.3). Catalysed by aconitate hydratase: GWCH70_1258. Alternatively: Citrate <=> Isocitrate (R01324, EC 4.2.1.3). Catalysed by aconitate hydratase: GWCH70_1258.
3) Isocitrate => 2-Oxoglutarate. Isocitrate + NADP+ <=> Oxalosuccinate + NADPH + H+ (R01899, EC 1.1.1.42). Catalysed by isocitrate dehydrogenase: GWCH70_0444, GWCH70_2678. Then: Oxalosuccinate <=> 2-Oxoglutarate + CO2 (R00268, EC 1.1.1.42). Catalysed by isocitrate dehydrogenase: GWCH70_0444, GWCH70_2678. Alternatively: Isocitrate + NADP+ <=> 2-Oxoglutarate + CO2 + NADPH + H+ (R00267, EC 1.1.1.42). Catalysed by isocitrate dehydrogenase: GWCH70_0444, GWCH70_2678.

Ornithine biosynthesis, glutamate => ornithine (module M00028, complete in this genome):
1) L-Glutamate => N-Acetyl-L-glutamate. Acetyl-CoA + L-Glutamate <=> CoA + N-Acetyl-L-glutamate (R00259, EC 2.3.1.1). Catalysed by glutamate N-acetyltransferase / amino-acid N-acetyltransferase: GWCH70_0737.
2) N-Acetyl-L-glutamate => N-Acetyl-L-glutamate 5-phosphate. ATP + N-Acetyl-L-glutamate <=> ADP + N-Acetyl-L-glutamate 5-phosphate (R02649, EC 2.7.2.8). Catalysed by acetylglutamate kinase: GWCH70_0738.
3) N-Acetyl-L-glutamate 5-phosphate => N-Acetyl-L-glutamate 5-semialdehyde. N-Acetyl-L-glutamate 5-semialdehyde + Orthophosphate + NADP+ <=> N-Acetyl-L-glutamate 5-phosphate + NADPH + H+ (R03443, EC 1.2.1.38). Catalysed by N-acetyl-gamma-glutamyl-phosphate reductase: GWCH70_0736.
4) N-Acetyl-L-glutamate 5-semialdehyde => N-Acetylornithine. N-Acetylornithine + 2-Oxoglutarate <=> N-Acetyl-L-glutamate 5-semialdehyde + L-Glutamate (R02283, EC 2.6.1.11). Catalysed by acetylornithine/N-succinyldiaminopimelate aminotransferase: GWCH70_0739.
5) N-Acetylornithine => L-Ornithine. N-Acetylornithine + L-Glutamate <=> L-Ornithine + N-Acetyl-L-glutamate (R02282, EC 2.3.1.35). Catalysed by glutamate N-acetyltransferase / amino-acid N-acetyltransferase: GWCH70_0737.

Leucine biosynthesis, 2-oxoisovalerate => 2-oxoisocaproate (module M00432, complete in this genome):
1) 3-Methyl-2-oxobutanoic acid + Acetyl-CoA => alpha-Isopropylmalate. alpha-Isopropylmalate + CoA <=> Acetyl-CoA + 3-Methyl-2-oxobutanoic acid + H2O (R01213, EC 2.3.3.13). Catalysed by 2-isopropylmalate synthase: GWCH70_2593.
2) alpha-Isopropylmalate => (2R,3S)-3-Isopropylmalate. alpha-Isopropylmalate <=> 2-Isopropylmaleate + H2O (R03968, EC 4.2.1.33). Catalysed by 3-isopropylmalate/(R)-2-methylmalate dehydratase large subunit: GWCH70_2591; 3-isopropylmalate/(R)-2-methylmalate dehydratase small subunit: GWCH70_2590. Then: (2R,3S)-3-Isopropylmalate <=> 2-Isopropylmaleate + H2O (R04001, EC 4.2.1.33). Catalysed by 3-isopropylmalate/(R)-2-methylmalate dehydratase large subunit: GWCH70_2591; 3-isopropylmalate/(R)-2-methylmalate dehydratase small subunit: GWCH70_2590.
3) (2R,3S)-3-Isopropylmalate => 4-Methyl-2-oxopentanoate. (2R,3S)-3-Isopropylmalate + NAD+ <=> (2S)-2-Isopropyl-3-oxosuccinate + NADH + H+ (R04426, EC 1.1.1.85). Catalysed by 3-isopropylmalate dehydrogenase: GWCH70_2592. Then: 4-Methyl-2-oxopentanoate + CO2 <=> (2S)-2-Isopropyl-3-oxosuccinate (R01652). Non-enzymatic.

Isoleucine biosynthesis, pyruvate => 2-oxobutanoate (module M00535, partly present):
1) Pyruvate => (R)-2-Methylmalate. Reaction R07399. No gene is listed for this step.
2) (R)-2-Methylmalate => 2-Methylmaleate. (R)-2-Methylmalate <=> 2-Methylmaleate + H2O (R03896, EC 4.2.1.35). Catalysed by 3-isopropylmalate/(R)-2-methylmalate dehydratase large subunit: GWCH70_2591; 3-isopropylmalate/(R)-2-methylmalate dehydratase small subunit: GWCH70_2590.
3) 2-Methylmaleate => D-erythro-3-Methylmalate. 2-Methylmaleate + H2O <=> D-erythro-3-Methylmalate (R03898, EC 4.2.1.35). Catalysed by 3-isopropylmalate/(R)-2-methylmalate dehydratase large subunit: GWCH70_2591; 3-isopropylmalate/(R)-2-methylmalate dehydratase small subunit: GWCH70_2590.
4) D-erythro-3-Methylmalate => 2-Oxobutanoate. 2-Oxobutanoate + CO2 + NADH + H+ <=> D-erythro-3-Methylmalate + NAD+ (R00994, EC 1.1.1.85). Catalysed by 3-isopropylmalate dehydrogenase: GWCH70_2592.

Further reactions:
  L-Aspartate => 4-Phospho-L-aspartate. ATP + L-Aspartate <=> ADP + 4-Phospho-L-aspartate (R00480, EC 2.7.2.4). Catalysed by aspartate kinase: GWCH70_1169, GWCH70_2609, GWCH70_3141.
  4-Phospho-L-aspartate => L-Aspartate 4-semialdehyde. L-Aspartate 4-semialdehyde + Orthophosphate + NADP+ <=> 4-Phospho-L-aspartate + NADPH + H+ (R02291, EC 1.2.1.11). Catalysed by aspartate-semialdehyde dehydrogenase: GWCH70_1168.
  Links 2-Oxoglutarate + L-Phenylalanine and L-Glutamate + Phenylpyruvate. L-Phenylalanine + 2-Oxoglutarate <=> Phenylpyruvate + L-Glutamate (R00694, EC 2.6.1.1). Catalysed by aspartate aminotransferase: GWCH70_2112.
  Links 2-Oxoglutarate + L-Tyrosine and L-Glutamate + 3-(4-Hydroxyphenyl)pyruvate. L-Tyrosine + 2-Oxoglutarate <=> 3-(4-Hydroxyphenyl)pyruvate + L-Glutamate (R00734, EC 2.6.1.1). Catalysed by aspartate aminotransferase: GWCH70_2112.
  2-Oxoglutarate => Succinyl-CoA. 2 Reduced ferredoxin + Succinyl-CoA + CO2 + 2 H+ <=> 2 Oxidized ferredoxin + 2-Oxoglutarate + CoA (R01197, EC 1.2.7.11, 1.2.7.3). Catalysed by 2-oxoglutarate/2-oxoacid ferredoxin oxidoreductase subunit alpha: GWCH70_1195; 2-oxoglutarate/2-oxoacid ferredoxin oxidoreductase subunit beta: GWCH70_1196.
  2-Oxoglutarate => Succinyl-CoA. 2-Oxoglutarate + CoA + NAD+ <=> Succinyl-CoA + CO2 + NADH + H+ (R08549, EC 1.2.1.105). Catalysed by 2-oxoglutarate dehydrogenase E1 component: GWCH70_0919; dihydrolipoyl dehydrogenase: GWCH70_0955, GWCH70_2306; 2-oxoglutarate dehydrogenase E2 component (dihydrolipoamide succinyltransferase): GWCH70_0920.
  2-Oxoadipate => Glutaryl-CoA. 2-Oxoadipate + CoA + NAD+ <=> Glutaryl-CoA + CO2 + NADH + H+ (R01933, EC 1.2.1.-). Catalysed by dihydrolipoyl dehydrogenase: GWCH70_0955, GWCH70_2306; 2-oxoglutarate dehydrogenase E2 component (dihydrolipoamide succinyltransferase): GWCH70_0920.
  Pyruvate => Acetyl-CoA. Pyruvate + CoA + NAD+ <=> Acetyl-CoA + CO2 + NADH + H+ (R00209, EC 1.2.1.104). Catalysed by pyruvate dehydrogenase E1 component subunit alpha: GWCH70_0952, GWCH70_3161; pyruvate dehydrogenase E1 component subunit beta: GWCH70_0953, GWCH70_3160; dihydrolipoyl dehydrogenase: GWCH70_0955, GWCH70_2306; pyruvate dehydrogenase E2 component (dihydrolipoyllysine-residue acetyltransferase): GWCH70_0954, GWCH70_3162.
  Pyruvate => Acetyl-CoA. 2 Reduced ferredoxin + Acetyl-CoA + CO2 + 2 H+ <=> 2 Oxidized ferredoxin + Pyruvate + CoA (R01196, EC 1.2.7.11). Catalysed by 2-oxoglutarate/2-oxoacid ferredoxin oxidoreductase subunit alpha: GWCH70_1195; 2-oxoglutarate/2-oxoacid ferredoxin oxidoreductase subunit beta: GWCH70_1196.
  3-Methyl-2-oxobutanoic acid => 2-Methylpropanoyl-CoA. 3-Methyl-2-oxobutanoic acid + CoA + NAD+ <=> 2-Methylpropanoyl-CoA + CO2 + NADH + H+ (R01210, EC 1.2.1.25). Catalysed by 2-oxoisovalerate dehydrogenase E1 component subunit alpha: GWCH70_2305; 2-oxoisovalerate dehydrogenase E1 component subunit beta: GWCH70_2304; dihydrolipoyl dehydrogenase: GWCH70_0955, GWCH70_2306; 2-oxoisovalerate dehydrogenase E2 component (dihydrolipoyl transacylase): GWCH70_2303.
  2-Oxobutanoate <=> (S)-2-Aminobutanoate. (S)-2-Aminobutanoate + 2-Oxoglutarate <=> 2-Oxobutanoate + L-Glutamate (R10991, EC 2.6.1.42). Catalysed by branched-chain amino acid aminotransferase: GWCH70_2597.
  (S)-3-Methyl-2-oxopentanoic acid => (S)-2-Methylbutanoyl-CoA. (S)-3-Methyl-2-oxopentanoic acid + CoA + NAD+ <=> (S)-2-Methylbutanoyl-CoA + CO2 + NADH + H+ (R03171, EC 1.2.1.25). Catalysed by 2-oxoisovalerate dehydrogenase E1 component subunit alpha: GWCH70_2305; 2-oxoisovalerate dehydrogenase E1 component subunit beta: GWCH70_2304; dihydrolipoyl dehydrogenase: GWCH70_0955, GWCH70_2306; 2-oxoisovalerate dehydrogenase E2 component (dihydrolipoyl transacylase): GWCH70_2303.
  Oxaloacetate <=> L-Aspartate. L-Aspartate + 2-Oxoglutarate <=> Oxaloacetate + L-Glutamate (R00355, EC 2.6.1.1). Catalysed by aspartate aminotransferase: GWCH70_2112.
  alpha-Isopropylmalate => (2R,3S)-3-Isopropylmalate. (2R,3S)-3-Isopropylmalate <=> alpha-Isopropylmalate (R10170, EC 4.2.1.33). Catalysed by 3-isopropylmalate/(R)-2-methylmalate dehydratase large subunit: GWCH70_2591; 3-isopropylmalate/(R)-2-methylmalate dehydratase small subunit: GWCH70_2590.
  (2R,3S)-3-Isopropylmalate => 4-Methyl-2-oxopentanoate. (2R,3S)-3-Isopropylmalate + NAD+ <=> 4-Methyl-2-oxopentanoate + CO2 + NADH + H+ (R10052, EC 1.1.1.85). Catalysed by 3-isopropylmalate dehydrogenase: GWCH70_2592.
  4-Methyl-2-oxopentanoate <=> L-Leucine. L-Leucine + 2-Oxoglutarate <=> 4-Methyl-2-oxopentanoate + L-Glutamate (R01090, EC 2.6.1.42). Catalysed by branched-chain amino acid aminotransferase: GWCH70_2597.
  4-Methyl-2-oxopentanoate => 3-Methylbutanoyl-CoA. 4-Methyl-2-oxopentanoate + CoA + NAD+ <=> 3-Methylbutanoyl-CoA + CO2 + NADH + H+ (R01651, EC 1.2.1.25). Catalysed by 2-oxoisovalerate dehydrogenase E1 component subunit alpha: GWCH70_2305; 2-oxoisovalerate dehydrogenase E1 component subunit beta: GWCH70_2304; dihydrolipoyl dehydrogenase: GWCH70_0955, GWCH70_2306; 2-oxoisovalerate dehydrogenase E2 component (dihydrolipoyl transacylase): GWCH70_2303.
  2-(2'-Methylthio)ethylmalic acid <=> 3-(2'-Methylthio)ethylmalic acid (R08620, EC 4.2.1.170). Catalysed by 3-isopropylmalate/(R)-2-methylmalate dehydratase large subunit: GWCH70_2591.
  Links 2-Oxo-5-methylthiopentanoic acid and Homomethionine. 2-Oxo-5-methylthiopentanoic acid + L-Amino acid <=> Homomethionine + 2-Oxo acid (R08622, EC 2.6.1.-). Catalysed by branched-chain amino acid aminotransferase: GWCH70_2597.
  2-(3'-Methylthio)propylmalic acid <=> 3-(3'-Methylthio)propylmalic acid (R08624, EC 4.2.1.170). Catalysed by 3-isopropylmalate/(R)-2-methylmalate dehydratase large subunit: GWCH70_2591.
  Links 2-Oxo-6-methylthiohexanoic acid and Dihomomethionine. 2-Oxo-6-methylthiohexanoic acid + L-Amino acid <=> Dihomomethionine + 2-Oxo acid (R08626, EC 2.6.1.-). Catalysed by branched-chain amino acid aminotransferase: GWCH70_2597.
  2-(4'-Methylthio)butylmalic acid <=> 3-(4'-Methylthio)butylmalic acid (R08628, EC 4.2.1.170). Catalysed by 3-isopropylmalate/(R)-2-methylmalate dehydratase large subunit: GWCH70_2591.
  2-(5'-Methylthio)pentylmalic acid <=> 3-(5'-Methylthio)pentylmalic acid (R08634, EC 4.2.1.170). Catalysed by 3-isopropylmalate/(R)-2-methylmalate dehydratase large subunit: GWCH70_2591.
  2-(6'-Methylthio)hexylmalic acid <=> 3-(6'-Methylthio)hexylmalic acid (R08641, EC 4.2.1.170). Catalysed by 3-isopropylmalate/(R)-2-methylmalate dehydratase large subunit: GWCH70_2591.
  2-(7'-Methylthio)heptylmalic acid <=> 3-(7'-Methylthio)heptylmalic acid (R08645, EC 4.2.1.170). Catalysed by 3-isopropylmalate/(R)-2-methylmalate dehydratase large subunit: GWCH70_2591.

Modules complete in this genome:
  Valine/isoleucine biosynthesis, pyruvate => valine / 2-oxobutanoate => isoleucine (M00019)
  Ornithine biosynthesis, glutamate => ornithine (M00028)
  Citrate cycle, first carbon oxidation, oxaloacetate => 2-oxoglutarate (M00010)
  Citrate cycle, second carbon oxidation, 2-oxoglutarate => oxaloacetate (M00011)
  Leucine biosynthesis, 2-oxoisovalerate => 2-oxoisocaproate (M00432)
  Pyruvate oxidation, pyruvate => acetyl-CoA (M00307)
